Escherichia_coli_K12_SEED_model (Dordt-Statistics-Research/Bacterial-Code): Glyoxylate Metabolism
Organism: Escherichia coli K-12
4 reactions and 4 genes.
The model file names no subsystems; reactions are grouped by the subsystem or pathway that their identifiers have in BiGG, VMH, KEGG or MetaCyc, so a group may be only a fragment of its pathway.

- H+ + 2 Glyoxalate → Tartronate semialdehyde + CO2 in the cytosol_0. Glyoxylate carboxy lyase dimerizing (EC 4.1.1.47), encoded by fig|83333.1.peg.503.
- Glycerate + ATP → 3-Phosphoglycerate + ADP + H+ in the cytosol_0. ATP R glycerate 3 phosphotransferase (EC 2.7.1.31), encoded by fig|83333.1.peg.510.
- NADH + H+ + Glyoxalate → NAD + Glycolate in the cytosol_0. Glycolate NAD oxidoreductase (EC 1.1.1.29), encoded by fig|83333.1.peg.3485 or fig|83333.1.peg.1018.
- NADPH + H+ + Glyoxalate → NADP + Glycolate in the cytosol_0. Glycolate NADP oxidoreductase (EC 1.1.1.79), encoded by fig|83333.1.peg.1018 or fig|83333.1.peg.3485.